AGORA2 Shigella flexneri 6603 63: Ascorbate and aldarate metabolism
Organism: Shigella flexneri 6603 63
6 reactions and 5 genes.

1. L-ascorbate 6-phosphate lactonase, EC 3.1.1.-
   L-ascorbate-6-phosphate + H2O → 3-keto-L-gulonate-6-phosphate + H+  (cytosol)
   Genes: BD04_RS24495
   MetaNetX MNXR68413

2. galactarate dehydratase, EC 4.2.1.42
   D-Galactarate → 5-Dehydro-4-deoxy-D-glucarate + H2O  (cytosol)
   Genes: BD04_RS18045
   MetaNetX MNXR2498

3. 5-dehydro-4-deoxyglucarate aldolase, EC 4.1.2.20
   5-Dehydro-4-deoxy-D-glucarate → 2-Hydroxy-3-oxopropanoate + Pyruvate  (cytosol)
   Genes: BD04_RS18035 or BD04_RS18030
   MetaNetX MNXR2674

4. 2-dehydro-3-deoxyglucarate aldolase (EC 4.1.2.20)
   2-Hydroxy-3-oxopropanoate + Pyruvate ⇌ 2-Dehydro-3-deoxy-D-glucarate  (cytosol)
   Genes: BD04_RS18030 or BD04_RS18035
   MetaNetX MNXR6097

5. glucarate dehydratase, EC 4.2.1.40
   D-glucarate(2-) → 5-Dehydro-4-deoxy-D-glucarate + H2O  (cytosol)
   Genes: BD04_RS16280
   MetaNetX MNXR2675

6. D-glucarate hydro-lyase, EC 4.2.1.40
   D-glucarate(2-) → 2-Dehydro-3-deoxy-D-glucarate + H2O  (cytosol)
   Genes: BD04_RS16280
   MetaNetX MNXR17798

Genes: BD04_RS18030, BD04_RS18035, BD04_RS24495, BD04_RS18045, BD04_RS16280